Pathway: Acarbose and validamycin biosynthesis - Shewanella baltica OS155
KEGG pathway sbl00525
Organism: Shewanella baltica OS155 (Prokaryotes > Bacteria > other Gammaproteobacteria > Shewanella)
Derived from the reference map by orthology, which does not show that the pathway is active here.
Class: Metabolism > Biosynthesis of other secondary metabolites

## Reactions
D-Glucose 1-phosphate => dTDP-glucose. dTTP + D-Glucose 1-phosphate <=> Diphosphate + dTDP-glucose (R02328, EC 2.7.7.24). Catalysed by glucose-1-phosphate thymidylyltransferase: Sbal_2866, Sbal_2889.
dTDP-glucose => dTDP-4-oxo-6-deoxy-D-glucose. dTDP-glucose <=> dTDP-4-oxo-6-deoxy-D-glucose + H2O (R06513, EC 4.2.1.46). Catalysed by dTDP-glucose 4,6-dehydratase: Sbal_2890.
